Lactobacillus plantarum strain E2C2 (Tjmoutinho/Lactobacillus): Starch and sucrose metabolism
Organism: Lactiplantibacillus plantarum
10 reactions and 15 genes.
The model file names no subsystems; reactions are grouped by the subsystem or pathway that their identifiers have in BiGG, VMH, KEGG or MetaCyc, so a group may be only a fragment of its pathway.

- ATP + Glucose-1-phosphate ⇌ PPi + ADPglucose in the cytosol. ATP:alpha-D-glucose-1-phosphate adenylyltransferase (EC 2.7.7.27), encoded by 1590_._193_._peg_._144 and 1590_._193_._peg_._145.
- Phosphate + TRHL ⇌ D-Glucose + beta-D-Glucose 1-phosphate in the cytosol. alpha,alpha-Trehalose:orthophosphate beta-D-glucosyltransferase (EC 2.4.1.64), encoded by 1590_._193_._peg_._280 or 1590_._193_._peg_._3112.
- Phosphate + Maltose ⇌ D-Glucose + beta-D-Glucose 1-phosphate in the cytosol. Maltose:phosphate 1-beta-D-glucosyltransferase (EC 2.4.1.8), encoded by 1590_._193_._peg_._280 or 1590_._193_._peg_._3112.
- H2O + Trehalose 6-phosphate ⇌ D-Glucose + D-glucose-6-phosphate in the cytosol. alpha,alpha-Trehalose-6-phosphate phosphoglucohydrolase (EC 3.2.1.122, 3.2.1.93), encoded by 1590_._193_._peg_._359 or 1590_._193_._peg_._635.
- H2O + Amylotriose ⇌ D-Glucose + Maltose in the cytosol. Maltodextrin glucosidase (maltotriose) (EC 2.4.1.8, 3.2.1.20), encoded by 1590_._193_._peg_._273 or 1590_._193_._peg_._288 or 1590_._193_._peg_._291.
- H2O + Maltose → 2 D-Glucose in the cytosol. maltose glucohydrolase (EC 3.2.1.20), encoded by (1590_._193_._peg_._273 or 1590_._193_._peg_._288 or 1590_._193_._peg_._291) or 1590_._193_._peg_._3350 or 1590_._193_._peg_._74.
- beta-D-Glucose 1-phosphate ⇌ beta-D-Glucose 6-phosphate in the cytosol. beta-D-Glucose 1-phosphate 1,6-phosphomutase (EC 5.4.2.6), encoded by (1590_._193_._peg_._151 or 1590_._193_._peg_._180) or (1590_._193_._peg_._151 or 1590_._193_._peg_._180).
- H2O + CELB → 2 beta-D-Glucose in the cytosol. cellobiose glucohydrolase (EC 3.2.1.21), encoded by 1590_._193_._peg_._72.
- H+ + Glucose-1-phosphate + 1,3-Bisphospho-D-glycerate ⇌ 3-Phosphoglycerate + alpha-D-glucose-1,6-biphosphate in the cytosol. 3-phospho-D-glyceroyl-phosphate:alpha-D-glucose-1-phosphate 6-phosphotransferase (EC 2.7.1.106), encoded by 1590_._193_._peg_._2969.
- H2O + CELB → 2 D-Glucose in the cytosol. cellobiose glucohydrolase (EC 3.2.1.21, 3.2.1.74), encoded by 1590_._193_._peg_._72.